Pathway: Metabolic pathways - Kribbella sp. CA-293567 (part 2 of 5)
KEGG pathway kri01100
Organism: Kribbella sp. CA-293567 (Prokaryotes > Bacteria > Actinomycetota > Kribbella)
Projected from a reference pathway through KEGG orthologs, so not all of it need apply to this organism.
Only part of this genome's gene assignments is listed here.

Pyrimidine deoxyribonucleotide biosynthesis, UDP => dTTP (module M00938, complete in this genome)
(4) dUMP <=> dTMP. Reaction R02101 or R06613.
(5) dTMP <=> dTDP. ATP + dTMP <=> ADP + dTDP (R02094, EC 2.7.4.9). Catalysed by dTMP kinase: tmk (OX958_33645).
(6) dTDP <=> dTTP. ATP + dTDP <=> ADP + dTTP (R02093, EC 2.7.4.6). Catalysed by nucleoside-diphosphate kinase: ndk.

UDP-GlcNAc biosynthesis, prokaryotes, Fru-6P => UDP-GlcNAc (module M00909, complete in this genome)
(1) D-Fructose 6-phosphate <=> D-Glucosamine 6-phosphate. L-Glutamine + D-Fructose 6-phosphate <=> L-Glutamate + D-Glucosamine 6-phosphate (R00768, EC 2.6.1.16). Catalysed by glutamine---fructose-6-phosphate transaminase (isomerizing): glmS (OX958_11700).
(2) D-Glucosamine 6-phosphate <=> alpha-D-Glucosamine 1-phosphate. alpha-D-Glucosamine 1-phosphate <=> D-Glucosamine 6-phosphate (R02060, EC 5.4.2.10). Catalysed by phosphoglucosamine mutase: glmM (OX958_06355).
(3) alpha-D-Glucosamine 1-phosphate <=> N-Acetyl-alpha-D-glucosamine 1-phosphate. Acetyl-CoA + alpha-D-Glucosamine 1-phosphate <=> CoA + N-Acetyl-alpha-D-glucosamine 1-phosphate (R05332, EC 2.3.1.157). Catalysed by bifunctional UDP-N-acetylglucosamine pyrophosphorylase / glucosamine-1-phosphate N-acetyltransferase: glmU (OX958_08325).
(4) N-Acetyl-alpha-D-glucosamine 1-phosphate <=> UDP-N-acetyl-alpha-D-glucosamine. UTP + N-Acetyl-alpha-D-glucosamine 1-phosphate <=> Diphosphate + UDP-N-acetyl-alpha-D-glucosamine (R00416, EC 2.7.7.23). Catalysed by bifunctional UDP-N-acetylglucosamine pyrophosphorylase / glucosamine-1-phosphate N-acetyltransferase: glmU.

Serine biosynthesis, glycerate-3P => serine (module M00020, complete in this genome)
(1) 3-Phospho-D-glycerate <=> 3-Phosphonooxypyruvate. 3-Phospho-D-glycerate + NAD+ <=> 3-Phosphonooxypyruvate + NADH + H+ (R01513, EC 1.1.1.95). Catalysed by D-3-phosphoglycerate dehydrogenase / 2-oxoglutarate reductase: serA (OX958_12330).
(2) 3-Phosphonooxypyruvate <=> O-Phospho-L-serine. O-Phospho-L-serine + 2-Oxoglutarate <=> 3-Phosphonooxypyruvate + L-Glutamate (R04173, EC 2.6.1.52). Catalysed by phosphoserine aminotransferase: serC (OX958_07385).
(3) O-Phospho-L-serine <=> L-Serine. O-Phospho-L-serine + H2O <=> L-Serine + Orthophosphate (R00582, EC 3.1.3.3). Catalysed by phosphoserine phosphatase: serB (OX958_19640).

Coenzyme A biosynthesis, pantothenate => CoA (module M00120, complete in this genome)
(1) Pantothenate <=> D-4'-Phosphopantothenate. ATP + Pantothenate <=> ADP + D-4'-Phosphopantothenate (R03018, EC 2.7.1.33). Catalysed by type I pantothenate kinase: coaA (OX958_06540).
(2) D-4'-Phosphopantothenate <=> (R)-4'-Phosphopantothenoyl-L-cysteine. Reaction R04230 or R04231.
(3) (R)-4'-Phosphopantothenoyl-L-cysteine <=> Pantetheine 4'-phosphate. Reaction R03269.
(4) Pantetheine 4'-phosphate <=> Dephospho-CoA. ATP + Pantetheine 4'-phosphate <=> Diphosphate + Dephospho-CoA (R03035, EC 2.7.7.3). Catalysed by pantetheine-phosphate adenylyltransferase: coaD (OX958_12775).
(5) Dephospho-CoA <=> CoA. ATP + Dephospho-CoA <=> ADP + CoA (R00130, EC 2.7.1.24). Catalysed by dephospho-CoA kinase: coaE (OX958_20530).

Assimilatory sulfate reduction, sulfate => H2S (module M00176, complete in this genome)
(1) Sulfate <=> Adenylyl sulfate. ATP + Sulfate <=> Diphosphate + Adenylyl sulfate (R00529, EC 2.7.7.4). Catalysed by sulfate adenylyltransferase subunit 1: OX958_12540; sulfate adenylyltransferase subunit 2: cysD (OX958_12545), cysD (OX958_17735).
(2) Adenylyl sulfate <=> 3'-Phosphoadenylyl sulfate. ATP + Adenylyl sulfate <=> ADP + 3'-Phosphoadenylyl sulfate (R00509, EC 2.7.1.25). Catalysed by adenylylsulfate kinase: cysC (OX958_12550).
(3) 3'-Phosphoadenylyl sulfate <=> Sulfite. Reaction R02021.
(4) Sulfite <=> Hydrogen sulfide. Hydrogen sulfide + 6 Oxidized ferredoxin + 3 H2O <=> Sulfite + 6 Reduced ferredoxin + 6 H+ (R00859, EC 1.8.7.1). Catalysed by sulfite reductase (ferredoxin): OX958_17745.

Pyruvate oxidation, pyruvate => acetyl-CoA (module M00307, complete in this genome)
(1) Pyruvate + Thiamin diphosphate => 2-(alpha-Hydroxyethyl)thiamine diphosphate. Pyruvate + Thiamin diphosphate <=> 2-(alpha-Hydroxyethyl)thiamine diphosphate + CO2 (R00014, EC 1.2.4.1). Catalysed by pyruvate dehydrogenase E1 component: aceE (OX958_23160).
(2) 2-(alpha-Hydroxyethyl)thiamine diphosphate + Enzyme N6-(lipoyl)lysine <=> [Dihydrolipoyllysine-residue acetyltransferase] S-acetyldihydrolipoyllysine + Thiamin diphosphate (R03270, EC 1.2.4.1). Catalysed by pyruvate dehydrogenase E1 component: aceE.
(3) [Dihydrolipoyllysine-residue acetyltransferase] S-acetyldihydrolipoyllysine => Acetyl-CoA + Enzyme N6-(dihydrolipoyl)lysine. Acetyl-CoA + Enzyme N6-(dihydrolipoyl)lysine <=> CoA + [Dihydrolipoyllysine-residue acetyltransferase] S-acetyldihydrolipoyllysine (R02569, EC 2.3.1.12). Catalysed by pyruvate dehydrogenase E2 component (dihydrolipoyllysine-residue acetyltransferase): sucB (OX958_22575).
  Alternative to steps 1-3: Pyruvate <=> Acetyl-CoA. Pyruvate + CoA + NAD+ <=> Acetyl-CoA + CO2 + NADH + H+ (R00209, EC 1.2.1.104). Catalysed by pyruvate dehydrogenase E1 component: aceE; dihydrolipoyl dehydrogenase: lpdA; pyruvate dehydrogenase E2 component (dihydrolipoyllysine-residue acetyltransferase): sucB. Alternatively: 2 Reduced ferredoxin + Acetyl-CoA + CO2 + 2 H+ <=> 2 Oxidized ferredoxin + Pyruvate + CoA (R01196, EC 1.2.7.11). Catalysed by 2-oxoglutarate/2-oxoacid ferredoxin oxidoreductase subunit beta: OX958_05575.
(4) Enzyme N6-(dihydrolipoyl)lysine <=> Enzyme N6-(lipoyl)lysine. Reaction R07618 (lpdA), as in step 3 of module M00011.

Proline metabolism (module M00972, complete in this genome)
(1) L-Ornithine <=> L-Glutamate 5-semialdehyde. L-Ornithine + 2-Oxoglutarate <=> L-Glutamate 5-semialdehyde + L-Glutamate (R00667, EC 2.6.1.13). Catalysed by ornithine--oxo-acid transaminase: rocD (OX958_26795).
(2) L-Glutamate 5-semialdehyde <=> (S)-1-Pyrroline-5-carboxylate. L-Glutamate 5-semialdehyde <=> (S)-1-Pyrroline-5-carboxylate + H2O (R03314). Non-enzymatic.
(3) (S)-1-Pyrroline-5-carboxylate <=> L-Proline. L-Proline + NAD+ <=> (S)-1-Pyrroline-5-carboxylate + NADH + H+ (R01248, EC 1.5.1.2). Catalysed by pyrroline-5-carboxylate reductase: proC (OX958_04960). Alternatively: L-Proline + NADP+ <=> (S)-1-Pyrroline-5-carboxylate + NADPH + H+ (R01251, EC 1.5.1.2). Catalysed by pyrroline-5-carboxylate reductase: proC.
(4) L-Proline <=> (S)-1-Pyrroline-5-carboxylate. Reaction R01253.

Adenine ribonucleotide biosynthesis, IMP => ADP,ATP (module M00049, complete in this genome)
(1) IMP <=> N6-(1,2-Dicarboxyethyl)-AMP. Reaction R01135.
(2) N6-(1,2-Dicarboxyethyl)-AMP <=> AMP. N6-(1,2-Dicarboxyethyl)-AMP <=> Fumarate + AMP (R01083, EC 4.3.2.2). Catalysed by adenylosuccinate lyase: purB.
(3) AMP => ADP. Reaction R00127 or R00333.
(4) ADP <=> ATP. ATP + NDP <=> ADP + Nucleoside triphosphate (R00331, EC 2.7.4.6). Catalysed by nucleoside-diphosphate kinase: ndk.

UDP-Glc biosynthesis, Glc => UDP-Glc (module M00549, complete in this genome)
(1) alpha-D-Glucose <=> alpha-D-Glucose 6-phosphate. ATP + alpha-D-Glucose <=> ADP + alpha-D-Glucose 6-phosphate (R01786, EC 2.7.1.2). Catalysed by glucokinase: OX958_22025.
(2) alpha-D-Glucose 6-phosphate <=> D-Glucose 1-phosphate. D-Glucose 1-phosphate <=> alpha-D-Glucose 6-phosphate (R00959, EC 5.4.2.2). Catalysed by phosphoglucomutase: pgm (OX958_13970).
(3) D-Glucose 1-phosphate <=> UDP-glucose. Reaction R00289.

Phosphate acetyltransferase-acetate kinase pathway, acetyl-CoA => acetate (module M00579, complete in this genome)
(1) Acetyl-CoA <=> Acetyl phosphate. Acetyl-CoA + Orthophosphate <=> CoA + Acetyl phosphate (R00230, EC 2.3.1.8). Catalysed by phosphate acetyltransferase: pta (OX958_15805).
(2) Acetyl phosphate <=> Acetate. ATP + Acetate <=> ADP + Acetyl phosphate (R00315, EC 2.7.2.1). Catalysed by acetate kinase: OX958_15810.

GDP-Man biosynthesis, Fru-6P => GDP-Man (module M01000, complete in this genome)
(1) D-Fructose 6-phosphate <=> D-Mannose 6-phosphate. D-Mannose 6-phosphate <=> D-Fructose 6-phosphate (R00772, EC 5.3.1.8). Catalysed by mannose-6-phosphate isomerase: manA (OX958_28880).
(2) D-Mannose 6-phosphate <=> D-Mannose 1-phosphate (R01818, EC 5.4.2.8). Catalysed by phosphomannomutase: OX958_28895, OX958_29550.
(3) D-Mannose 1-phosphate <=> GDP-mannose. Reaction R00885.

Tetrahydrofolate biosynthesis, GTP => THF (module M00126, partly present)
(1) GTP <=> Formamidopyrimidine nucleoside triphosphate. GTP + H2O <=> Formamidopyrimidine nucleoside triphosphate (R00428, EC 3.5.4.16). Catalysed by GTP cyclohydrolase IA: folE (OX958_04665).
(2) Formamidopyrimidine nucleoside triphosphate <=> 2,5-Diaminopyrimidine nucleoside triphosphate. Formamidopyrimidine nucleoside triphosphate + H2O <=> 2,5-Diaminopyrimidine nucleoside triphosphate + Formate (R05046, EC 3.5.4.16). Catalysed by GTP cyclohydrolase IA: folE.
(3) 2,5-Diaminopyrimidine nucleoside triphosphate <=> 2,5-Diamino-6-(5'-triphosphoryl-3',4'-trihydroxy-2'-oxopentyl)-amino-4-oxopyrimidine (R05048, EC 3.5.4.16). Catalysed by GTP cyclohydrolase IA: folE.
(4) 2,5-Diamino-6-(5'-triphosphoryl-3',4'-trihydroxy-2'-oxopentyl)-amino-4-oxopyrimidine <=> 7,8-Dihydroneopterin 3'-triphosphate. 7,8-Dihydroneopterin 3'-triphosphate + H2O <=> 2,5-Diamino-6-(5'-triphosphoryl-3',4'-trihydroxy-2'-oxopentyl)-amino-4-oxopyrimidine (R04639, EC 3.5.4.16). Catalysed by GTP cyclohydrolase IA: folE.
(5) 7,8-Dihydroneopterin 3'-triphosphate <=> Dihydroneopterin phosphate. 7,8-Dihydroneopterin 3'-triphosphate + H2O <=> Dihydroneopterin phosphate + Diphosphate (R04638, EC 3.6.1.67). Catalysed by dihydroneopterin triphosphate diphosphatase: OX958_24885.
(6) Dihydroneopterin phosphate <=> 7,8-Dihydroneopterin. Reaction R04621.
  Alternative to steps 5-6: 7,8-Dihydroneopterin 3'-triphosphate <=> 7,8-Dihydroneopterin. 7,8-Dihydroneopterin 3'-triphosphate + 3 H2O <=> 7,8-Dihydroneopterin + 3 Orthophosphate (R04620, EC 3.1.3.1). Catalysed by alkaline phosphatase D: OX958_19865, OX958_25245.
(7) 7,8-Dihydroneopterin <=> 6-(Hydroxymethyl)-7,8-dihydropterin. 7,8-Dihydroneopterin <=> Glycolaldehyde + 6-(Hydroxymethyl)-7,8-dihydropterin (R03504, EC 4.1.2.25). Catalysed by 7,8-dihydroneopterin aldolase/epimerase/oxygenase: folB (OX958_04685).
(8) 6-(Hydroxymethyl)-7,8-dihydropterin <=> 6-Hydroxymethyl-7,8-dihydropterin diphosphate. ATP + 6-(Hydroxymethyl)-7,8-dihydropterin <=> AMP + 6-Hydroxymethyl-7,8-dihydropterin diphosphate (R03503, EC 2.7.6.3). Catalysed by 2-amino-4-hydroxy-6-hydroxymethyldihydropteridine diphosphokinase: folK (OX958_04690).
(9) From the product of step 7: 6-(Hydroxymethyl)-7,8-dihydropterin <=> Dihydropteroate. 6-(Hydroxymethyl)-7,8-dihydropterin + 4-Aminobenzoate <=> Dihydropteroate + H2O (R03066, EC 2.5.1.15). Catalysed by dihydropteroate synthase: folP (OX958_04675).
(10) From the product of step 8: 6-Hydroxymethyl-7,8-dihydropterin diphosphate <=> Dihydropteroate. 6-Hydroxymethyl-7,8-dihydropterin diphosphate + 4-Aminobenzoate <=> Diphosphate + Dihydropteroate (R03067, EC 2.5.1.15). Catalysed by dihydropteroate synthase: folP.
(11) Dihydropteroate <=> Dihydrofolate. Reaction R02237.
(12) Dihydrofolate <=> Tetrahydrofolate. Reaction R00936 or R00939.

Valine/isoleucine biosynthesis, pyruvate => valine / 2-oxobutanoate => isoleucine (module M00019, partly present)
(1) Pyruvate <=> (S)-2-Acetolactate. Reaction R00226.
(2) (S)-2-Acetolactate <=> 3-Hydroxy-3-methyl-2-oxobutanoic acid (R05071, EC 1.1.1.86). Catalysed by ketol-acid reductoisomerase: ilvC (OX958_12320).
(3) 3-Hydroxy-3-methyl-2-oxobutanoic acid => (R)-2,3-Dihydroxy-3-methylbutanoate. (R)-2,3-Dihydroxy-3-methylbutanoate + NADP+ <=> 3-Hydroxy-3-methyl-2-oxobutanoic acid + NADPH + H+ (R04440, EC 1.1.1.86). Catalysed by ketol-acid reductoisomerase: ilvC.
  Alternative to steps 2-3: (S)-2-Acetolactate => (R)-2,3-Dihydroxy-3-methylbutanoate. (R)-2,3-Dihydroxy-3-methylbutanoate + NADP+ <=> (S)-2-Acetolactate + NADPH + H+ (R04439, EC 1.1.1.86). Catalysed by ketol-acid reductoisomerase: ilvC.
(4) (R)-2,3-Dihydroxy-3-methylbutanoate <=> 3-Methyl-2-oxobutanoic acid. (R)-2,3-Dihydroxy-3-methylbutanoate <=> 3-Methyl-2-oxobutanoic acid + H2O (R04441, EC 4.2.1.9). Catalysed by dihydroxy-acid dehydratase: ilvD (OX958_12305), ilvD (OX958_21530).
(5) 3-Methyl-2-oxobutanoic acid <=> L-Valine. Reaction R01214.
(6) New starting compound: 2-Oxobutanoate <=> (S)-2-Aceto-2-hydroxybutanoate. Reaction R08648.
(7) (S)-2-Aceto-2-hydroxybutanoate <=> (R)-3-Hydroxy-3-methyl-2-oxopentanoate (R05069, EC 1.1.1.86). Catalysed by ketol-acid reductoisomerase: ilvC.
(8) (R)-3-Hydroxy-3-methyl-2-oxopentanoate => (R)-2,3-Dihydroxy-3-methylpentanoate. (R)-2,3-Dihydroxy-3-methylpentanoate + NADP+ <=> (R)-3-Hydroxy-3-methyl-2-oxopentanoate + NADPH + H+ (R05068, EC 1.1.1.86). Catalysed by ketol-acid reductoisomerase: ilvC.
(9) (R)-2,3-Dihydroxy-3-methylpentanoate <=> (S)-3-Methyl-2-oxopentanoic acid. (R)-2,3-Dihydroxy-3-methylpentanoate <=> (S)-3-Methyl-2-oxopentanoic acid + H2O (R05070, EC 4.2.1.9). Catalysed by dihydroxy-acid dehydratase: ilvD.
(10) (S)-3-Methyl-2-oxopentanoic acid <=> L-Isoleucine. Reaction R02199.

PreQ1 biosynthesis, GTP => 7-Aminomethyl-7-deazaguanine (module M00988, partly present)
(1) GTP <=> Formamidopyrimidine nucleoside triphosphate. Reaction R00428 (folE), as in step 1 of module M00126.
(2) Formamidopyrimidine nucleoside triphosphate <=> 2,5-Diaminopyrimidine nucleoside triphosphate. Reaction R05046 (folE), as in step 2 of module M00126.
(3) 2,5-Diaminopyrimidine nucleoside triphosphate <=> 2,5-Diamino-6-(5'-triphosphoryl-3',4'-trihydroxy-2'-oxopentyl)-amino-4-oxopyrimidine. Reaction R05048 (folE), as in step 3 of module M00126.
(4) 2,5-Diamino-6-(5'-triphosphoryl-3',4'-trihydroxy-2'-oxopentyl)-amino-4-oxopyrimidine <=> 7,8-Dihydroneopterin 3'-triphosphate. Reaction R04639 (folE), as in step 4 of module M00126.
(5) 7,8-Dihydroneopterin 3'-triphosphate <=> 6-Carboxy-5,6,7,8-tetrahydropterin. 7,8-Dihydroneopterin 3'-triphosphate + H2O <=> 6-Carboxy-5,6,7,8-tetrahydropterin + Acetaldehyde + Triphosphate (R09959, EC 4.1.2.50). Catalysed by 6-pyruvoyltetrahydropterin/6-carboxytetrahydropterin synthase: OX958_12610.
(6) 6-Carboxy-5,6,7,8-tetrahydropterin <=> 7-Carboxy-7-carbaguanine. 6-Carboxy-5,6,7,8-tetrahydropterin <=> 7-Carboxy-7-carbaguanine + Ammonia (R10002, EC 4.3.99.3). Catalysed by 7-carboxy-7-deazaguanine synthase: OX958_12605.
(7) 7-Carboxy-7-carbaguanine <=> 7-Cyano-7-carbaguanine. 2 ATP + Ammonia + 7-Carboxy-7-carbaguanine <=> 2 AMP + 2 Diphosphate + 7-Cyano-7-carbaguanine (R09978, EC 6.3.4.20). Catalysed by 7-cyano-7-deazaguanine synthase: queC (OX958_12620).
(8) 7-Cyano-7-carbaguanine <=> 7-Aminomethyl-7-carbaguanine. Reaction R07605.

F420 biosynthesis, archaea (module M00378, partly present)
(1) 5-Amino-6-(1-D-ribitylamino)uracil <=> 5-Amino-5-(4-hydroxybenzyl)-6-(D-ribitylimino)-5,6-dihydrouracil. 5-Amino-6-(1-D-ribitylamino)uracil + L-Tyrosine + S-Adenosyl-L-methionine <=> 5-Amino-5-(4-hydroxybenzyl)-6-(D-ribitylimino)-5,6-dihydrouracil + Iminoglycine + L-Methionine + 5'-Deoxyadenosine (R12161, EC 2.5.1.147). Catalysed by FO synthase: OX958_04495.
(2) 5-Amino-5-(4-hydroxybenzyl)-6-(D-ribitylimino)-5,6-dihydrouracil <=> 7,8-Didemethyl-8-hydroxy-5-deazariboflavin. 5-Amino-5-(4-hydroxybenzyl)-6-(D-ribitylimino)-5,6-dihydrouracil + S-Adenosyl-L-methionine <=> 7,8-Didemethyl-8-hydroxy-5-deazariboflavin + Ammonia + L-Methionine + 5'-Deoxyadenosine (R12162, EC 4.3.1.32). Catalysed by FO synthase: OX958_04495.
(3) New starting compound: (2S)-2-Phospholactate <=> (2S)-Lactyl-2-diphospho-5'-guanosine. (2S)-2-Phospholactate + GTP <=> (2S)-Lactyl-2-diphospho-5'-guanosine + Diphosphate (R09397, EC 2.7.7.68). Catalysed by 2-phospho-L-lactate/phosphoenolpyruvate guanylyltransferase: cofC (OX958_12485).
(4) (2S)-Lactyl-2-diphospho-5'-guanosine + 7,8-Didemethyl-8-hydroxy-5-deazariboflavin <=> Coenzyme F420-0. 7,8-Didemethyl-8-hydroxy-5-deazariboflavin + (2S)-Lactyl-2-diphospho-5'-guanosine <=> Coenzyme F420-0 + GMP (R09398, EC 2.7.8.28). Catalysed by LPPG:FO 2-phospho-L-lactate transferase: cofD (OX958_28945).
(5) Coenzyme F420-0 <=> Coenzyme F420-1. Coenzyme F420-0 + GTP + L-Glutamate <=> Coenzyme F420-1 + GDP + Orthophosphate (R09399, EC 6.3.2.31). Catalysed by dehydro coenzyme F420 reductase / coenzyme F420-0:L-glutamate ligase / coenzyme F420-1:gamma-L-glutamate ligase: OX958_28950.
(6) Coenzyme F420-1 <=> Coenzyme F420. Coenzyme F420-1 + GTP + L-Glutamate <=> Coenzyme F420 + GDP + Orthophosphate (R09400, EC 6.3.2.34). Catalysed by dehydro coenzyme F420 reductase / coenzyme F420-0:L-glutamate ligase / coenzyme F420-1:gamma-L-glutamate ligase: OX958_28950.

Heme biosynthesis, plants and bacteria, glutamate => heme (module M00121, partly present)
(1) L-Glutamate <=> L-Glutamyl-tRNA(Glu). tRNA(Glu) + L-Glutamate + ATP <=> L-Glutamyl-tRNA(Glu) + Diphosphate + AMP (R05578, EC 6.1.1.17). Catalysed by glutamyl-tRNA synthetase: gltX (OX958_12430).
(2) L-Glutamyl-tRNA(Glu) <=> (S)-4-Amino-5-oxopentanoate. Reaction R04109.
(3) (S)-4-Amino-5-oxopentanoate <=> 5-Aminolevulinate. 5-Aminolevulinate <=> (S)-4-Amino-5-oxopentanoate (R02272, EC 5.4.3.8). Catalysed by glutamate-1-semialdehyde 2,1-aminomutase: hemL (OX958_05225).
(4) 5-Aminolevulinate <=> Porphobilinogen. 2 5-Aminolevulinate <=> Porphobilinogen + 2 H2O (R00036, EC 4.2.1.24). Catalysed by porphobilinogen synthase: hemB (OX958_05075).
(5) Porphobilinogen <=> Hydroxymethylbilane. 4 Porphobilinogen + H2O <=> Hydroxymethylbilane + 4 Ammonia (R00084, EC 2.5.1.61). Catalysed by hydroxymethylbilane synthase: hemC (OX958_05065).
(6) Hydroxymethylbilane <=> Uroporphyrinogen III. Reaction R03165.
(7) Uroporphyrinogen III <=> Coproporphyrinogen III. Uroporphyrinogen III <=> Coproporphyrinogen III + 4 CO2 (R03197, EC 4.1.1.37). Catalysed by uroporphyrinogen decarboxylase: hemE (OX958_19765).
(8) Coproporphyrinogen III <=> Protoporphyrinogen IX. Reaction R03220 or R06895.
(9) Protoporphyrinogen IX <=> Protoporphyrin. Protoporphyrinogen IX + 3 Oxygen <=> Protoporphyrin + 3 Hydrogen peroxide (R03222, EC 1.3.3.4). Catalysed by protoporphyrinogen/coproporphyrinogen III oxidase: hemG (OX958_19760).
(10) Protoporphyrin <=> Heme. Reaction R00310.

Siroheme biosynthesis, glutamyl-tRNA => siroheme (module M00846, partly present)
(1) L-Glutamyl-tRNA(Glu) <=> (S)-4-Amino-5-oxopentanoate. Reaction R04109.
(2) (S)-4-Amino-5-oxopentanoate <=> 5-Aminolevulinate. Reaction R02272 (hemL), as in step 3 of module M00121.
(3) 5-Aminolevulinate <=> Porphobilinogen. Reaction R00036 (hemB), as in step 4 of module M00121.
(4) Porphobilinogen <=> Hydroxymethylbilane. Reaction R00084 (hemC), as in step 5 of module M00121.
(5) Hydroxymethylbilane <=> Uroporphyrinogen III. Reaction R03165.
(6) Uroporphyrinogen III <=> Precorrin 2. 2 S-Adenosyl-L-methionine + Uroporphyrinogen III <=> 2 S-Adenosyl-L-homocysteine + Precorrin 2 (R03194, EC 2.1.1.107). Catalysed by uroporphyrin-III C-methyltransferase / precorrin-2 dehydrogenase / sirohydrochlorin ferrochelatase: cobA (OX958_19480).
(7) Precorrin 2 <=> Sirohydrochlorin. Precorrin 2 + NAD+ <=> Sirohydrochlorin + NADH + H+ (R03947, EC 1.3.1.76). Catalysed by uroporphyrin-III C-methyltransferase / precorrin-2 dehydrogenase / sirohydrochlorin ferrochelatase: cobA.
(8) Sirohydrochlorin <=> Siroheme. Siroheme + 2 H+ <=> Fe2+ + Sirohydrochlorin (R02864, EC 4.99.1.4). Catalysed by uroporphyrin-III C-methyltransferase / precorrin-2 dehydrogenase / sirohydrochlorin ferrochelatase: cobA.

Heme biosynthesis, bacteria, glutamyl-tRNA => coproporphyrin III => heme (module M00926, partly present)
(1) L-Glutamyl-tRNA(Glu) <=> (S)-4-Amino-5-oxopentanoate. Reaction R04109.
(2) (S)-4-Amino-5-oxopentanoate <=> 5-Aminolevulinate. Reaction R02272 (hemL), as in step 3 of module M00121.
(3) 5-Aminolevulinate <=> Porphobilinogen. Reaction R00036 (hemB), as in step 4 of module M00121.
(4) Porphobilinogen <=> Hydroxymethylbilane. Reaction R00084 (hemC), as in step 5 of module M00121.
(5) Hydroxymethylbilane <=> Uroporphyrinogen III. Reaction R03165.
(6) Uroporphyrinogen III <=> Coproporphyrinogen III. Reaction R03197 (hemE), as in step 7 of module M00121.
(7) Coproporphyrinogen III <=> Coproporphyrin III. Coproporphyrinogen III + 3 Oxygen <=> Coproporphyrin III + 3 Hydrogen peroxide (R04178, EC 1.3.3.15). Catalysed by protoporphyrinogen/coproporphyrinogen III oxidase: hemG.
(8) Coproporphyrin III <=> Fe-coproporphyrin III. Reaction R11329.
(9) Fe-coproporphyrin III <=> Heme. Fe-coproporphyrin III + 2 Hydrogen peroxide <=> Heme + 2 CO2 + 4 H2O (R11522, EC 1.3.98.5). Catalysed by hydrogen peroxide-dependent heme synthase: OX958_19755.

Shikimate pathway, phosphoenolpyruvate + erythrose-4P => chorismate (module M00022, partly present)
(1) Phosphoenolpyruvate + D-Erythrose 4-phosphate <=> 2-Dehydro-3-deoxy-D-arabino-heptonate 7-phosphate. Phosphoenolpyruvate + D-Erythrose 4-phosphate + H2O <=> 2-Dehydro-3-deoxy-D-arabino-heptonate 7-phosphate + Orthophosphate (R01826, EC 2.5.1.54). Catalysed by 3-deoxy-7-phosphoheptulonate synthase: OX958_22795.
(2) 2-Dehydro-3-deoxy-D-arabino-heptonate 7-phosphate <=> 3-Dehydroquinate. 2-Dehydro-3-deoxy-D-arabino-heptonate 7-phosphate <=> 3-Dehydroquinate + Orthophosphate (R03083, EC 4.2.3.4). Catalysed by 3-dehydroquinate synthase: aroB (OX958_14850).
(3) 3-Dehydroquinate <=> 3-Dehydroshikimate. 3-Dehydroquinate <=> 3-Dehydroshikimate + H2O (R03084, EC 4.2.1.10). Catalysed by 3-dehydroquinate dehydratase II: aroQ (OX958_14865).
(4) 3-Dehydroshikimate <=> Shikimate. Reaction R02413.
(5) Shikimate <=> Shikimate 3-phosphate. Reaction R02412.
(6) Shikimate 3-phosphate <=> 5-O-(1-Carboxyvinyl)-3-phosphoshikimate. Phosphoenolpyruvate + Shikimate 3-phosphate <=> Orthophosphate + 5-O-(1-Carboxyvinyl)-3-phosphoshikimate (R03460, EC 2.5.1.19). Catalysed by 3-phosphoshikimate 1-carboxyvinyltransferase: aroA (OX958_10410).
(7) 5-O-(1-Carboxyvinyl)-3-phosphoshikimate <=> Chorismate. 5-O-(1-Carboxyvinyl)-3-phosphoshikimate <=> Chorismate + Orthophosphate (R01714, EC 4.2.3.5). Catalysed by chorismate synthase: aroC (OX958_14840).

Trehalose biosynthesis, D-glucose-1P => trehalose (module M00565, partly present)
(1) D-Glucose 1-phosphate <=> ADP-glucose. ATP + D-Glucose 1-phosphate <=> Diphosphate + ADP-glucose (R00948, EC 2.7.7.27). Catalysed by glucose-1-phosphate adenylyltransferase: glgC (OX958_09360).
(2) ADP-glucose <=> Amylose. Reaction R02421.
(3) Amylose <=> Starch (R02110, EC 2.4.1.18). Catalysed by 1,4-alpha-glucan branching enzyme: glgB (OX958_11945).
(4) Starch <=> Maltodextrin. Starch + n H2O <=> (n+1) Maltodextrin (R11261, EC 3.2.1.68). Catalysed by isoamylase: glgX (OX958_12055), glgX (OX958_33035).
(5) Maltodextrin <=> 1-alpha-D-[(1->4)-alpha-D-Glucosyl](n-1)-alpha-D-glucopyranoside (R01824, EC 5.4.99.15). Catalysed by (1->4)-alpha-D-glucan 1-alpha-D-glucosylmutase: treY (OX958_33030).
(6) 1-alpha-D-[(1->4)-alpha-D-Glucosyl](n-1)-alpha-D-glucopyranoside <=> alpha,alpha-Trehalose. 1-alpha-D-[(1->4)-alpha-D-Glucosyl](n-1)-alpha-D-glucopyranoside + H2O <=> alpha,alpha-Trehalose + Maltodextrin (R11256, EC 3.2.1.141). Catalysed by maltooligosyltrehalose trehalohydrolase: treZ (OX958_33025).

NAD biosynthesis, tryptophan => quinolinate => NAD (module M00912, partly present)
(1) L-Tryptophan <=> L-Formylkynurenine. L-Tryptophan + Oxygen <=> L-Formylkynurenine (R00678, EC 1.13.11.11). Catalysed by tryptophan 2,3-dioxygenase: OX958_14100.
(2) L-Formylkynurenine <=> L-Kynurenine. Reaction R01959.
(3) L-Kynurenine <=> 3-Hydroxy-L-kynurenine. Reaction R01960.
(4) 3-Hydroxy-L-kynurenine <=> 3-Hydroxyanthranilate. 3-Hydroxy-L-kynurenine + H2O <=> 3-Hydroxyanthranilate + L-Alanine (R02668, EC 3.7.1.3). Catalysed by kynureninase: kynU (OX958_09365).
(5) 3-Hydroxyanthranilate <=> 2-Amino-3-carboxymuconate semialdehyde. Reaction R02665.
(6) 2-Amino-3-carboxymuconate semialdehyde <=> Quinolinate. Quinolinate + H2O <=> 2-Amino-3-carboxymuconate semialdehyde (R04293). Non-enzymatic.
(7) Quinolinate <=> Nicotinate D-ribonucleotide. Nicotinate D-ribonucleotide + Diphosphate + CO2 <=> Quinolinate + 5-Phospho-alpha-D-ribose 1-diphosphate (R03348, EC 2.4.2.19). Catalysed by nicotinate-nucleotide pyrophosphorylase (carboxylating): nadC (OX958_04745).
(8) Nicotinate D-ribonucleotide <=> Deamino-NAD+. ATP + Nicotinate D-ribonucleotide <=> Diphosphate + Deamino-NAD+ (R03005, EC 2.7.7.18). Catalysed by nicotinate-nucleotide adenylyltransferase: nadD (OX958_25035).
(9) Deamino-NAD+ <=> NAD+. ATP + Deamino-NAD+ + Ammonia <=> AMP + Diphosphate + NAD+ (R00189, EC 6.3.1.5). Catalysed by NAD+ synthase: nadE (OX958_34460).

Thiamine biosynthesis, prokaryotes, AIR (+ DXP/glycine) => TMP/TPP (module M00895, partly present)
(1) Sulfur-carrier protein <=> Adenylyl-[sulfur-carrier protein]. Reaction R07459.
(2) Adenylyl-[sulfur-carrier protein] <=> Thiocarboxy-[sulfur-carrier protein]. Reaction R07461.
(3) New starting compound: Glycine <=> Iminoglycine. Glycine + Oxygen <=> Iminoglycine + Hydrogen peroxide (R07463, EC 1.4.3.19). Catalysed by glycine oxidase: thiO (OX958_21830).
(4) 1-Deoxy-D-xylulose 5-phosphate + Iminoglycine + Thiocarboxy-[sulfur-carrier protein] <=> 2-[(2R,5Z)-2-Carboxy-4-methylthiazol-5(2H)-ylidene]ethyl phosphate. 1-Deoxy-D-xylulose 5-phosphate + Iminoglycine + Thiocarboxy-[sulfur-carrier protein] <=> 2-[(2R,5Z)-2-Carboxy-4-methylthiazol-5(2H)-ylidene]ethyl phosphate + Sulfur-carrier protein + 2 H2O (R10247, EC 2.8.1.10). Catalysed by thiazole synthase: OX958_21840.
(5) 2-[(2R,5Z)-2-Carboxy-4-methylthiazol-5(2H)-ylidene]ethyl phosphate <=> 2-(2-Carboxy-4-methylthiazol-5-yl)ethyl phosphate. Reaction R09977.
(6) New starting compound: Aminoimidazole ribotide <=> 4-Amino-2-methyl-5-(phosphooxymethyl)pyrimidine. Aminoimidazole ribotide + S-Adenosyl-L-methionine <=> 4-Amino-2-methyl-5-(phosphooxymethyl)pyrimidine + 5'-Deoxyadenosine + L-Methionine + Formate + CO (R03472, EC 4.1.99.17). Catalysed by phosphomethylpyrimidine synthase: thiC (OX958_32245).
(7) 4-Amino-2-methyl-5-(phosphooxymethyl)pyrimidine <=> 4-Amino-5-hydroxymethyl-2-methylpyrimidine diphosphate. ATP + 4-Amino-2-methyl-5-(phosphooxymethyl)pyrimidine <=> ADP + 4-Amino-5-hydroxymethyl-2-methylpyrimidine diphosphate (R04509, EC 2.7.4.7). Catalysed by hydroxymethylpyrimidine/phosphomethylpyrimidine kinase: thiD (OX958_12705).
(8) 4-Amino-5-hydroxymethyl-2-methylpyrimidine diphosphate + 2-(2-Carboxy-4-methylthiazol-5-yl)ethyl phosphate <=> Thiamin monophosphate. 4-Amino-5-hydroxymethyl-2-methylpyrimidine diphosphate + 2-(2-Carboxy-4-methylthiazol-5-yl)ethyl phosphate <=> Thiamin monophosphate + Diphosphate + CO2 (R10712, EC 2.5.1.3). Catalysed by thiamine-phosphate pyrophosphorylase: thiE (OX958_21825).
(9) Thiamin monophosphate <=> Thiamin diphosphate. Reaction R00617.

Guanine ribonucleotide biosynthesis, IMP => GDP,GTP (module M00050, partly present)
(1) IMP <=> Xanthosine 5'-phosphate. Reaction R01130.
(2) Xanthosine 5'-phosphate <=> GMP. ATP + Xanthosine 5'-phosphate + Ammonia <=> AMP + Diphosphate + GMP (R01230, EC 6.3.5.2). Catalysed by GMP synthase (glutamine-hydrolysing): guaA (OX958_06860). Alternatively: ATP + Xanthosine 5'-phosphate + L-Glutamine + H2O <=> AMP + Diphosphate + GMP + L-Glutamate (R01231, EC 6.3.5.2). Catalysed by GMP synthase (glutamine-hydrolysing): guaA.
(3) GMP <=> GDP. ATP + GMP <=> ADP + GDP (R00332, EC 2.7.4.8). Catalysed by guanylate kinase: gmk (OX958_14965).
(4) GDP <=> GTP. ATP + GDP <=> ADP + GTP (R00330, EC 2.7.4.6). Catalysed by nucleoside-diphosphate kinase: ndk.

Deoxyribonucleotide biosynthesis, ADP/GDP/CDP/UDP => dATP/dGTP/dCTP/dUTP (module M00053, partly present)
(1) ADP <=> dADP. Reaction R02017.
(2) dADP <=> dATP. ATP + dADP <=> ADP + dATP (R01137, EC 2.7.4.6). Catalysed by nucleoside-diphosphate kinase: ndk.
(3) New starting compound: GDP <=> dGDP. Reaction R02019.
(4) dGDP <=> dGTP. ATP + dGDP <=> ADP + dGTP (R01857, EC 2.7.4.6). Catalysed by nucleoside-diphosphate kinase: ndk.
(5) New starting compound: CDP <=> dCDP. Reaction R02024.
(6) dCDP <=> dCTP. ATP + dCDP <=> ADP + dCTP (R02326, EC 2.7.4.6). Catalysed by nucleoside-diphosphate kinase: ndk.
(7) New starting compound: UDP <=> dUDP. Reaction R02018.
(8) dUDP <=> dUTP. Reaction R02331 (ndk), as in step 2 of module M00938.

Adenine ribonucleotide degradation, AMP => Urate (module M00958, partly present)
(1) AMP <=> IMP. Reaction R00181.
(2) IMP <=> Inosine. IMP + H2O <=> Inosine + Orthophosphate (R01126, EC 3.1.3.5). Catalysed by 5'/3'-nucleotidase: OX958_20425.
(3) From the substrate of step 1: AMP <=> Adenosine. AMP + H2O <=> Adenosine + Orthophosphate (R00183, EC 3.1.3.5). Catalysed by 5'/3'-nucleotidase: OX958_20425.
(4) Adenosine <=> Inosine. Adenosine + H2O <=> Inosine + Ammonia (R01560, EC 3.5.4.4). Catalysed by purine-nucleoside/S-methyl-5'-thioadenosine phosphorylase / adenosine deaminase: pgeF (OX958_21630).
(5) Inosine <=> Hypoxanthine. Inosine + Orthophosphate <=> Hypoxanthine + alpha-D-Ribose 1-phosphate (R01863, EC 2.4.2.1). Catalysed by purine-nucleoside phosphorylase: deoD (OX958_09795); purine-nucleoside/S-methyl-5'-thioadenosine phosphorylase / adenosine deaminase: pgeF.
(6) Hypoxanthine <=> Xanthine. Reaction R01768 or R01769.
(7) Xanthine <=> Urate. Reaction R02103 or R02107.

Tryptophan biosynthesis, chorismate => tryptophan (module M00023, partly present)
(1) Chorismate <=> Anthranilate. Reaction R00985 or R00986.
(2) Anthranilate <=> N-(5-Phospho-D-ribosyl)anthranilate. Reaction R01073.
